One subsystem of Path2Models BMID000000141882, a genome-scale metabolic model of Bacteroides salanitronis (strain DSM 18170 / JCM 13567 / BL78): 1 reaction and 1 gene.
The model assigns no subsystems; reactions are grouped by the KEGG pathway of their KEGG reaction, so a group may be only a fragment of its pathway. Arrows are two-way because the pipeline did not curate directions.

1. R07816_c, EC 3.2.1.50
   H2O + MNXM9324 <=> N-acetyl-D-glucosamine + MNXM9329  (intracellular)
   Genes: Bacsa_2394
   KEGG R07816

Subsystem: Glycosaminoglycan degradation